Cardiolipin Biosynthesis CL(14:0/a-15:0/16:0/24:0) (SMP0495571)

Organism: Homo sapiens
Category: Metabolite Pathway / Metabolic

Description:
Cardiolipin (CL) is an important component of the inner mitochondrial membrane where it constitutes about 20% of the total lipid composition. It is essential for the optimal function of numerous enzymes that are involved in mitochondrial energy metabolism (Wikipedia). Cardiolipin biosynthesis occurs mainly in the mitochondria, but there also exists an alternative synthesis route for CDP-diacylglycerol that takes place in the endoplasmic reticulum. This second route may supplement this pathway. All membrane-localized enzymes are coloured dark green in the image. First, dihydroxyacetone phosphate (or glycerone phosphate) from glycolysis is used by the cytosolic enzyme glycerol-3-phosphate dehydrogenase [NAD(+)] to synthesize sn-glycerol 3-phosphate. Second, the mitochondrial outer membrane enzyme glycerol-3-phosphate acyltransferase esterifies an acyl-group to the sn-1 position of sn-glycerol 3-phosphate to form 1-acyl-sn-glycerol 3-phosphate (lysophosphatidic acid or LPA). Third, the enzyme 1-acyl-sn-glycerol-3-phosphate acyltransferase converts LPA into phosphatidic acid (PA or 1,2-diacyl-sn-glycerol 3-phosphate) by esterifying an acyl-group to the sn-2 position of the glycerol backbone. PA is then transferred to the inner mitochondrial membrane to continue cardiolipin synthesis. Fourth, magnesium-dependent phosphatidate cytidylyltransferase catalyzes the conversion of PA into CDP-diacylglycerol. Fifth, CDP-diacylglycerol--glycerol-3-phosphate 3-phosphatidyltransferase synthesizes phosphatidylglycerophosphate (PGP). Sixth, phosphatidylglycerophosphatase and protein-tyrosine phosphatase dephosphorylates PGP to form phosphatidylglycerol (PG). Last, cardiolipin synthase catalyzes the synthesis of cardiolipin by transferring a phosphatidyl group from a second CDP-diacylglycerol to PG. It requires a divalent metal cation cofactor.

Reactions among these elements:
1. Dihydroxyacetone phosphate + NADH => Glycerol 3-phosphate + NAD; catalysed by Glycerol-3-phosphate dehydrogenase [NAD(+)], cytoplasmic (GPD1)
2. Tetradecanoyl-CoA  + Glycerol 3-phosphate => Coenzyme A + LysoPA(14:0/0:0); catalysed by Glycerol-3-phosphate acyltransferase (GPAM), glycerol-3-phosphate acyltransferase

Proteins:
Glycerol-3-phosphate dehydrogenase [NAD(+)], cytoplasmic (GPD1, P21695); 1-Acyl-sn-glycerol-3-phosphate acyltransferase epsilon (AGPAT5, Q9NUQ2); Phosphatidate cytidylyltransferase 2 (CDS2, O95674); CDP-diacylglycerol--glycerol-3-phosphate 3-phosphatidyltransferase, mitochondrial (PGS1, Q32NB8); Phosphatidylglycerophosphatase and protein-tyrosine phosphatase 1 (PTPMT1, Q8WUK0); Cardiolipin synthase (CRLS1, Q9UJA2); Glycerol-3-phosphate acyltransferase

Genes in the diagram:
GPAM

Metabolites:
Anteisopentadecanoyl-CoA; CDP-DG(16:0/24:0); Coenzyme A; Cytidine monophosphate; Cytidine triphosphate; Dihydroxyacetone phosphate; Glycerol 3-phosphate; Hydrogen Ion; LysoPA(14:0/0:0); NAD; NADH; PG(16:0/16:0); Phosphate; Pyrophosphate; Tetradecanoyl-CoA ; Water

References:
PMID 16678169, PMID 21173190, PMID 22409430, PMID 18238778, PMID 24549054, PMID 7772607, PMID 14702039, PMID 17974005